Cardiolipin Biosynthesis CL(i-12:0/i-14:0/a-15:0/20:0) (SMP0560524)

Organism: Bos taurus
Category: Metabolite Pathway / Metabolic
Propagated by homology from SMP0390180

Summary:
Cardiolipin (CL) is an important component of the inner mitochondrial membrane where it constitutes about 20% of the total lipid composition. It is essential for the optimal function of numerous enzymes that are involved in mitochondrial energy metabolism (Wikipedia). Cardiolipin biosynthesis occurs mainly in the mitochondria, but there also exists an alternative synthesis route for CDP-diacylglycerol that takes place in the endoplasmic reticulum. This second route may supplement this pathway. All membrane-localized enzymes are coloured dark green in the image. First, dihydroxyacetone phosphate (or glycerone phosphate) from glycolysis is used by the cytosolic enzyme glycerol-3-phosphate dehydrogenase [NAD(+)] to synthesize sn-glycerol 3-phosphate. Second, the mitochondrial outer membrane enzyme glycerol-3-phosphate acyltransferase esterifies an acyl-group to the sn-1 position of sn-glycerol 3-phosphate to form 1-acyl-sn-glycerol 3-phosphate (lysophosphatidic acid or LPA). Third, the enzyme 1-acyl-sn-glycerol-3-phosphate acyltransferase converts LPA into phosphatidic acid (PA or 1,2-diacyl-sn-glycerol 3-phosphate) by esterifying an acyl-group to the sn-2 position of the glycerol backbone. PA is then transferred to the inner mitochondrial membrane to continue cardiolipin synthesis. Fourth, magnesium-dependent phosphatidate cytidylyltransferase catalyzes the conversion of PA into CDP-diacylglycerol. Fifth, CDP-diacylglycerol--glycerol-3-phosphate 3-phosphatidyltransferase synthesizes phosphatidylglycerophosphate (PGP). Sixth, phosphatidylglycerophosphatase and protein-tyrosine phosphatase dephosphorylates PGP to form phosphatidylglycerol (PG). Last, cardiolipin synthase catalyzes the synthesis of cardiolipin by transferring a phosphatidyl group from a second CDP-diacylglycerol to PG. It requires a divalent metal cation cofactor.

Reactions among these elements:
1. Dihydroxyacetone phosphate + NADH => Glycerol 3-phosphate + NAD; catalyst: Glycerol-3-phosphate dehydrogenase [NAD(+)], cytoplasmic (GPD1)
2. Isododecanoyl-CoA + Glycerol 3-phosphate => Coenzyme A + LysoPA(i-12:0/0:0); catalyst: Glycerol-3-phosphate acyltransferase
3. LysoPA(i-12:0/0:0) + Isotetradecanoyl-CoA => PA(i-12:0/i-14:0) + Coenzyme A; catalyst: 1-Acyl-sn-glycerol-3-phosphate acyltransferase epsilon
4. Cytidine triphosphate + PA(i-12:0/i-14:0) => Pyrophosphate + CDP-DG(i-12:0/i-14:0); catalyst: Phosphatidate cytidylyltransferase 2
5. CDP-DG(i-12:0/i-14:0) + Glycerol 3-phosphate => PGP(i-12:0/i-14:0) + Cytidine monophosphate; catalyst: CDP-diacylglycerol--glycerol-3-phosphate 3-phosphatidyltransferase, mitochondrial

Proteins:
Glycerol-3-phosphate dehydrogenase [NAD(+)], cytoplasmic (GPD1, Q5EA88); Glycerol-3-phosphate dehydrogenase [NAD(+)], cytoplasmic (GPD1, Q2HJE6); Phosphatidate cytidylyltransferase 2 (CDS2, A0JNC1); CDP-diacylglycerol--glycerol-3-phosphate 3-phosphatidyltransferase, mitochondrial (PGS1, Q2KJ28); Glycerol-3-phosphate acyltransferase; 1-Acyl-sn-glycerol-3-phosphate acyltransferase epsilon; Phosphatidylglycerophosphatase and protein-tyrosine phosphatase 1; Cardiolipin synthase

Genes in the diagram:
GPAM, AGPAT4, PTPMT1, CRLS1

Metabolites:
CDP-DG(i-12:0/i-14:0); Coenzyme A; Cytidine monophosphate; Cytidine triphosphate; Dihydroxyacetone phosphate; Glycerol 3-phosphate; Hydrogen Ion; Isododecanoyl-CoA; Isotetradecanoyl-CoA; LysoPA(i-12:0/0:0); NAD; NADH; PA(i-12:0/i-14:0); PG(16:0/16:0); PGP(i-12:0/i-14:0); Phosphate; Pyrophosphate; Water

References:
PMID 16305752, PMID 16276094, PMID 19393038